One subsystem of 28118.6 (emmamglass/PATHGENN), a genome-scale metabolic model of Odoribacter splanchnicus: 12 reactions and 12 genes.
The model file names no subsystems; reactions are grouped by the subsystem or pathway that their identifiers have in BiGG, VMH, KEGG or MetaCyc, so a group may be only a fragment of its pathway.
Gene identifiers with a prefix, such as osp:Odosp_1537, appear to be sequence matches in KEGG and can belong to other species.

- L-methylmalonyl-CoA <=> Succinyl-CoA in the cytosol. (R)-Methylmalonyl-Coa Coa-Carbonylmutase (EC 5.4.99.2), encoded by osp:Odosp_1537 or osp:Odosp_1536.
- Isovaleryl-CoA + FAD <=> FADH2 + Dimethylacryloyl-CoA in the cytosol. Isovaleryl-Coa Dehydrogenase (EC 1.3.8.4, 1.3.99.10, 1.3.99.3), encoded by lbj:LBJ_1648.
- Dimethylacryloyl-CoA + ATP + H2CO3 => 3-Methylglutaconyl-CoA + ADP + Phosphate + H+ in the cytosol. Beta-Methylcrotonyl-Coa Carboxylase (EC 6.4.1.4), encoded by nso:NIASO_10100.
- ATP + Propionyl-CoA + H2CO3 => D-methylmalonyl-CoA + ADP + Phosphate + H+ in the cytosol. Propionyl-Coa Carboxylase (EC 6.4.1.3), encoded by ddf:DEFDS_1228 or bacq:DOE78_16710.
- L-methylmalonyl-CoA <=> D-methylmalonyl-CoA in the cytosol. Methylmalonyl-Coa Epimerase (EC 5.1.99.1), encoded by osp:Odosp_1048.
- L-Valine + 2-Oxoglutarate <=> L-Glutamate + 3-Methyl-2-oxobutanoate in the cytosol. Valine Transaminase (EC 2.6.1.42, 2.6.1.6), encoded by osp:Odosp_2247 or osp:Odosp_0693.
- L-Isoleucine + 2-Oxoglutarate <=> L-Glutamate + 3MOP in the cytosol. Isoleucine Transaminase (EC 2.6.1.42), encoded by osp:Odosp_2247 or osp:Odosp_0693.
- L-Leucine + 2-Oxoglutarate <=> L-Glutamate + 4MOP in the cytosol. BRANCHED-CHAINAMINOTRANSFERLEU-RXN (EC 2.6.1.42, 2.6.1.6, 2.6.1.67), encoded by osp:Odosp_2247 or osp:Odosp_0693.
- 4MOP + TPP + H+ <=> 3-Methyl-1-hydroxybutyl-TPP + CO2 in the cytosol. 3-methyl-2-oxobutanoate dehydrogenase, 4-Methyl-2-oxopentanoate transforming (EC 1.2.4.4), encoded by stq:Spith_2022 or sta:STHERM_c19760 or app:CAP2UW1_1243.
- 3MOP + TPP + H+ <=> 2-Methyl-1-hydroxybutyl-TPP + CO2 in the cytosol. 3-methyl-2-oxobutanoate dehydrogenase, 3-Methyl-2-oxopentanoate transforming (EC 1.2.4.4), encoded by stq:Spith_2022 or sta:STHERM_c19760 or app:CAP2UW1_1243.
- TPP + H+ + 3-Methyl-2-oxobutanoate <=> CO2 + 2-Methyl-1-hydroxypropyl-TPP in the cytosol. 3-methyl-2-oxobutanoate dehydrogenase (EC 1.2.4.4), encoded by stq:Spith_2022 or sta:STHERM_c19760 or app:CAP2UW1_1243.
- 2-Methyl-1-hydroxypropyl-TPP + Lipoamide <=> TPP + S-(2-Methylpropionyl)-dihydrolipoamide in the cytosol. 3-methyl-2-oxobutanoate dehydrogenase, 2-Methyl-1-hydroxypropyl-ThPP transforming (EC 1.2.4.4), encoded by stq:Spith_2022 or sta:STHERM_c19760 or app:CAP2UW1_1243.

Subsystem: Valine, leucine and isoleucine degradation